Organism: Saccharomyces cerevisiae S288C
Source: YMDB

Proteins:
Probable 1-acyl-sn-glycerol-3-phosphate acyltransferase (SLC1, YDL052C, P33333); Glycerol-3-phosphate O-acyltransferase 1 (GPT1, YBL011W, P32784); Glycerol-3-phosphate O-acyltransferase 2 (GPT2, YKR067W, P36148); Lysophospholipid acyltransferase (ALE1, YOR175C, Q08548); CDP-diacylglycerol--glycerol-3-phosphate 3-phosphatidyltransferase (PGS1, YCL004W, P25578); Phosphatidate cytidylyltransferase (CDS1, YBR029C, P38221); Cardiolipin synthase (CRD1, YDL142C, Q07560); Lipase 5 (TGL5, YOR081C, Q12043); Lipase 4 (TGL4, YKR089C, P36165); Phosphatidylglycerophosphatase GEP4, mitochondrial (GEP4, YHR100C, P38812); Taz1p (N1NWI7); Cld1p (N1P9W4); Mitochondrial distribution and morphology protein 35 (MDM35, YKL053C-A, O60200); Mitochondrial distribution and morphology protein 10 (MDM10, YAL010C, P18409); Maintenance of mitochondrial morphology protein 1 (MMM1, YLL006W, P41800); Mitochondrial distribution and morphology protein 34 (MDM34, YGL219C, P53083); Phosphatidate cytidylyltransferase, mitochondrial (TAM41, YGR046W, P53230); Protein UPS1, mitochondrial (UPS1, YLR193C, Q05776); Lysophosphatidic acid:oleoyl-CoA acyltransferase 1 (LOA1, YPR139C, Q06508); Mitochondrial distribution and morphology protein 12 (MDM12, YOL009C, Q92328)

Metabolites:
Coenzyme A; Glycerol 3-phosphate; Pyrophosphate; LPA(16:0/0:0); Cytidine triphosphate; Palmityl-CoA; Dihydroxyacetone phosphate; Cytidine monophosphate; NADPH; NADP; hexadec-2-enoyl-CoA; palmitoyl-CoA; hydron; water; phosphate; PA(16:0/16:1(9Z)); CL(14:0/14:1(11Z)/18:1(9Z)/26:0); 1-MLCL(0:0/16:0/16:0/16:0); 2-MLCL(16:0/16:0/16:0/0:0); CDP-DG(14:0/14:1(11Z)); CDP-DG(18:1(9Z)/26:0); PA(14:0/14:1(11Z)); PGP(16:0/16:0); PG(16:0/16:0); Glycerone phosphate

Reactions of these enzymes among the pathway's metabolites:
1. PA(14:0/14:1(11Z)) + Hydrogen Ion + Cytidine triphosphate => Pyrophosphate + CDP-DG(14:0/14:1(11Z)); enzyme: Phosphatidate cytidylyltransferase (CDS1), Phosphatidate cytidylyltransferase, mitochondrial (TAM41)
2. CDP-DG(14:0/14:1(11Z)) + Glycerol 3-phosphate => PGP(16:0/16:0) + Hydrogen Ion + Cytidine monophosphate; enzyme: CDP-diacylglycerol--glycerol-3-phosphate 3-phosphatidyltransferase (PGS1)
3. PGP(16:0/16:0) + water => phosphate + PG(16:0/16:0); enzyme: Phosphatidylglycerophosphatase GEP4, mitochondrial (GEP4)
4. PG(16:0/16:0) + CDP-DG(18:1(9Z)/26:0) => Cytidine monophosphate + Hydrogen Ion + CL(14:0/14:1(11Z)/18:1(9Z)/26:0); enzyme: Cardiolipin synthase (CRD1)
5. CL(14:0/14:1(11Z)/18:1(9Z)/26:0) => 1-MLCL(0:0/16:0/16:0/16:0); enzyme: Cld1p (N1P9W4)
6. 2-MLCL(16:0/16:0/16:0/0:0) => CL(14:0/14:1(11Z)/18:1(9Z)/26:0); enzyme: Taz1p (N1NWI7)

Pathway: Cardiolipin Biosynthesis CL(14:0/14:1(11Z)/18:1(9Z)/26:0) (PW008436)